# Two-component system - Burkholderia cenocepacia DDS 22E-1
KEGG pathway bcen02020
Organism: Burkholderia cenocepacia DDS 22E-1 (Prokaryotes > Bacteria > Betaproteobacteria > Burkholderia)
Genes are placed on KEGG's reference pathway by orthology. The organism may not use every step.
Class: Environmental Information Processing > Signal transduction

Two-component signal transduction systems enable bacteria to sense, respond, and adapt to changes in their environment or in their intracellular state. Each two-component system consists of a sensor protein-histidine kinase (HK) and a response regulator (RR). In the prototypical two-component pathway, the sensor HK phosphorylates its own conserved His residue in response to a signal(s) in the environment. Subsequently, the phosphoryl group of HK is transferred onto a specific Asp residue on the RR. The activated RR can then effect changes in cellular physiology, often by regulating gene expression. Two-component pathways thus often enable cells to sense and respond to stimuli by inducing changes in transcription.

Interactions and regulation (reference wiring, genes placed by orthology):
Orthophosphate is linked to phoR (relation type not given).
phoR activates phoB by phosphorylation.
DM39_5030 [narL] induces expression of DM39_6937 [narG], narH, narJ and narI.
Potassium cation is linked to DM39_1910 [envZ]/DM39_2487 [envZ] (relation type not given).
DM39_1910 [envZ]/DM39_2487 [envZ] activates ompR/DM39_2488 [ompR] by phosphorylation.
DM39_5820 [creC] activates DM39_5819 [creB] by phosphorylation.
D-Glucose is linked to DM39_4765 [rcsC] group (DM39_4765 [rcsC], DM39_4768 [rcsC], DM39_5837 [rcsC], DM39_6857 [rcsC]) (relation type not given).
Copper is linked to DM39_3587 [cusS]/DM39_1656 [cusS] (relation type not given).
DM39_3587 [cusS]/DM39_1656 [cusS] activates DM39_3586 [cusR]/DM39_1654 [cusR] by phosphorylation.
L-Noradrenaline/L-Adrenaline activates DM39_5442 [qseC].
DM39_5442 [qseC] activates DM39_5443 [qseB] by phosphorylation.
DM39_5443 [qseB] induces expression of DM39_48 [fliC], DM39_77 [fliA], motA/DM39_4401 [motA], DM39_58 [flhD]/DM39_6256 [flhD]/DM39_6264 [flhD] and flhC.
Potassium cation activates DM39_2385 [kdpD].
DM39_2385 [kdpD] activates DM39_2384 [kdpE] by phosphorylation.
DM39_2384 [kdpE] induces expression of kdpA, kdpB and kdpC.
DM39_3306 [tctE]/DM39_3622 [tctE]/DM39_4533 [tctE] activates DM39_3623 [tctD]/DM39_4532 [tctD]/DM39_3305 [tctD] by phosphorylation.
glnD activates glnB.
glnB activates DM39_2221 [glnL].
DM39_2221 [glnL] activates ntrC by phosphorylation.
ntrC induces expression of glnA group (glnA, DM39_3087 [glnA], DM39_2245 [glnA], DM39_5714 [glnA]).
Nitrogen is linked to DM39_2221 [glnL] and DM39_3221 [ntrY] (relation type not given).
DM39_3221 [ntrY] activates DM39_3220 [ntrX] by phosphorylation.
Succinate/(S)-Malate/L-Aspartate is linked to DM39_2963 [dctB]/DM39_5298 [dctB] (relation type not given).
DM39_2963 [dctB]/DM39_5298 [dctB] activates DM39_2962 [dctD]/DM39_5297 [dctD] by phosphorylation.
DM39_2962 [dctD]/DM39_5297 [dctD] induces expression of dctA/DM39_4104 [dctA]/DM39_454 [dctA].
rpoN induces expression of DM39_2733 [pilA].
L-Noradrenaline/L-Adrenaline is linked to DM39_5442 [qseC] (relation type not given).
The complex of cheA/DM39_3802 [cheA] + aer group (aer, DM39_65 [tsr], DM39_6018 [tsr], DM39_1579 [tsr], DM39_3507 [mcp], DM39_1338 [mcp], DM39_4399 [mcp], DM39_2926 [mcp], DM39_5792 [mcp], DM39_6444 [mcp], DM39_3425 [mcp]) + DM39_64 [cheW] activates cheY/DM39_3798 [cheY]/DM39_62 [cheY] and DM39_68 [cheB]/DM39_1129 [cheBR] by phosphorylation.
DM39_68 [cheB]/DM39_1129 [cheBR] inhibits aer group by demethylation.
DM39_66 [cheR]/DM39_1129 [cheBR] activates aer group by methylation.
The complex of DM39_4354 [wspA] + DM39_4353 [wspB]/DM39_4351 [wspD] + DM39_4350 [wspE] activates DM39_3859 [wspR] and DM39_4349 [wspF]/DM39_3858 [wspF] by phosphorylation.
DM39_4349 [wspF]/DM39_3858 [wspF] inhibits DM39_4354 [wspA] by demethylation.
DM39_3859 [wspR] is linked to 3',5'-Cyclic diGMP (relation type not given).
DM39_4352 [wspC] activates DM39_4354 [wspA] by methylation.
Succinate/Fumarate is linked to DM39_5679 [dctS] (relation type not given).
DM39_5679 [dctS] activates DM39_5680 [dctR] by phosphorylation.
DM39_5680 [dctR] induces expression of dctP, DM39_5677 [dctQ] and DM39_5676 [dctM].
DM39_3187 [regB] activates DM39_3186 [regA] by phosphorylation.
DM39_3186 [regA] induces expression of cyt/ph_c-552, petA, DM39_259 [CYTB], DM39_260 [CYC1], cydA/DM39_5197 [cydA]/DM39_6963 [cydA], cydB and DM39_1688 [cydX]/DM39_2912 [cydX].
flgM inhibits DM39_77 [fliA].

Genes:
phoR (DM39_1183): phosphate regulon sensor kinase PhoR [K07636; EC 2.7.13.3]
phoB (DM39_1182): phosphate regulon transcriptional regulatory protein PhoB [K07657]
pstS (DM39_1177): phosphate ABC transporter, phosphate-binding protein PstS [K02040]
DM39_1910: putative oxidative stress related two component system, sensor kinase [K07638; EC 2.7.13.3]
DM39_2487: HAMP domain protein [K07638; EC 2.7.13.3]
ompR (DM39_1909): transcriptional regulatory protein ompR [K07659]
DM39_2488: hypothetical protein [K07659]
DM39_2700: peptidase Do family protein [K04771; EC 3.4.21.107]
DM39_7177: peptidase Do family protein [K04771; EC 3.4.21.107]
DM39_968: peptidase Do family protein [K04771; EC 3.4.21.107]
DM39_6150: PDZ domain protein [K04771; EC 3.4.21.107]
DM39_7145: trypsin-like peptidase domain protein [K04771; EC 3.4.21.107]
DM39_5820: HAMP domain protein [K07641; EC 2.7.13.3]
DM39_5819: hypothetical protein [K07663]
DM39_1047: efflux transporter, RND family, MFP subunit [K07799]
DM39_6768: efflux transporter, RND family, MFP subunit [K07799]
DM39_1046: MMPL family protein [K07788]
DM39_6767: acrB/AcrD/AcrF family protein [K07788]
DM39_1045: acrB/AcrD/AcrF family protein [K07789]
DM39_6766: acrB/AcrD/AcrF family protein [K07789]
DM39_3587: heavy metal sensor kinase family protein [K07644; EC 2.7.13.3]
DM39_1656: heavy metal sensor kinase family protein [K07644; EC 2.7.13.3]
DM39_3586: response regulator [K07665]
DM39_1654: response regulator [K07665]
DM39_5442: HAMP domain protein [K07645; EC 2.7.13.3]
DM39_5443: hypothetical protein [K07666]
DM39_58: flagellar transcriptional activator family protein [K02403]
DM39_6256: flagellar transcriptional activator family protein [K02403]
DM39_6264: flagellar transcriptional activator family protein [K02403]
flhC (DM39_59): flagellar transcriptional regulator FlhC [K02402]
DM39_48: hypothetical protein [K02406]
DM39_77: RNA polymerase sigma factor, FliA/WhiG family protein [K02405]
DM39_4401: motA/TolQ/ExbB proton channel family protein [K02556]
motA (DM39_60): flagellar motor stator protein MotA [K02556]
DM39_2385: universal stress family protein [K07646; EC 2.7.13.3]
DM39_2384: response regulator [K07667]
kdpA (DM39_2388): K+-transporting ATPase, A subunit [K01546]
kdpB (DM39_2387): K+-transporting ATPase, B subunit [K01547; EC 7.2.2.6]
kdpC (DM39_2386): K+-transporting ATPase, C subunit [K01548]
DM39_3306: his Kinase A domain protein [K07649; EC 2.7.13.3]
DM39_3622: HAMP domain protein [K07649; EC 2.7.13.3]
DM39_4533: his Kinase A domain protein [K07649; EC 2.7.13.3]
DM39_3623: hypothetical protein [K07774]
DM39_4532: response regulator [K07774]
DM39_3305: hypothetical protein [K07774]
DM39_2930: cytochrome oxidase assembly family protein [K02259; EC 1.17.99.9]
dnaA (DM39_3273): chromosomal replication initiator protein DnaA [K02313]
DM39_6168: hypothetical protein [K14205; EC 2.3.2.3]
DM39_1589: efflux transporter, RND family, MFP subunit [K18094]
DM39_1590: RND transporter, hydrophobe/amphiphile efflux-1 family protein [K18095]
ddpX (DM39_6055): D-alanyl-D-alanine dipeptidase [K08641; EC 3.4.13.22]
DM39_3992: hpcH/HpaI aldolase/citrate lyase family protein [K01644; EC 4.1.3.34]
DM39_6402: hpcH/HpaI aldolase/citrate lyase family protein [K01644; EC 4.1.3.34]
DM39_6415: hpcH/HpaI aldolase/citrate lyase family protein [K01644; EC 4.1.3.34]
cimH (DM39_5299): citrate/malate transporter [K11616]
DM39_5030: bacterial regulatory s, luxR family protein [K07684]
DM39_6937: nitrate reductase, alpha subunit [K00370; EC 1.7.5.1, 1.7.99.-]
narH (DM39_6938): nitrate reductase, beta subunit [K00371; EC 1.7.5.1, 1.7.99.-]
narI (DM39_6940): respiratory nitrate reductase, gamma subunit [K00374; EC 1.7.5.1, 1.7.99.-]
narJ (DM39_6939): nitrate reductase molybdenum cofactor assembly chaperone [K00373]
DM39_4765: response regulator [K07677; EC 2.7.13.3]
DM39_4768: response regulator [K07677; EC 2.7.13.3]
DM39_5837: response regulator [K07677; EC 2.7.13.3]
DM39_6857: hpt domain protein [K07677; EC 2.7.13.3]
DM39_4766: bacterial regulatory s, luxR family protein [K07687]
DM39_5838: bacterial regulatory s, luxR family protein [K07687]
DM39_5839: bacterial regulatory s, luxR family protein [K07687]
DM39_4461: bacterial regulatory s, luxR family protein [K07687]
DM39_6856: bacterial regulatory s, luxR family protein [K07687]
DM39_5791: bacterial regulatory s, luxR family protein [K07687]
DM39_4528: bacterial regulatory s, luxR family protein [K07689]
bla (DM39_6046): beta-lactamase OXY-2 [K01467; EC 3.5.2.6]
DM39_6529: beta-lactamase family protein [K01467; EC 3.5.2.6]
DM39_4463: fimbrial family protein [K27078]
DM39_4466: spore Coat Protein U domain protein [K27078]
DM39_4467: spore Coat Protein U domain protein [K27078]
DM39_1131: spore Coat Protein U domain protein [K27078]
DM39_1134: spore Coat Protein U domain protein [K27078]
DM39_1133: hypothetical protein [K07346]
DM39_4465: hypothetical protein [K07346]
DM39_1594: hypothetical protein [K07346]
DM39_4761: hypothetical protein [K07347]
DM39_3194: hypothetical protein [K07347]
DM39_1132: outer membrane usher family protein [K07347]
DM39_4464: outer membrane usher family protein [K07347]
DM39_6889: hypothetical protein [K07347]
DM39_1408: flp/Fap pilin component family protein [K02651]
DM39_7076: flp/Fap pilin component family protein [K02651]
DM39_7077: flp/Fap pilin component family protein [K02651]
cpaB (DM39_1411): Flp pilus assembly protein CpaB [K02279]
cpaB (DM39_7080): Flp pilus assembly protein CpaB [K02279]
DM39_1412: bacterial type II and III secretion system family protein [K02280]
DM39_7081: bacterial type II and III secretion system family protein [K02280]
DM39_1413: AAA domain protein [K02282]
DM39_7083: cobQ/CobB/MinD/ParA nucleotide binding domain protein [K02282]
DM39_1414: type II/IV secretion system family protein [K02283; EC 7.4.2.8]
DM39_7084: type II/IV secretion system family protein [K02283; EC 7.4.2.8]
DM39_1415: type II secretion system (T2SS), F family protein [K12510]
DM39_7085: type II secretion system (T2SS), F family protein [K12510]
DM39_1416: type II secretion system (T2SS), F family protein [K12511]
DM39_7086: type II secretion system (T2SS), F family protein [K12511]
DM39_1417: TPR repeat family protein [K27079]
DM39_603: tad-like Flp pilus-assembly family protein [K27080]
DM39_1419: tad-like Flp pilus-assembly family protein [K27080]
glnD (DM39_2084): protein-P-II uridylyltransferase [K00990; EC 2.7.7.59]
glnB (DM39_2498): nitrogen regulatory protein P-II [K04751]
DM39_2221: sensory box protein [K07708; EC 2.7.13.3]
ntrC (DM39_2220): nitrogen regulation protein NR [K07712]
DM39_3087: glutamine synthetase, catalytic domain protein [K01915; EC 6.3.1.2]
glnA (DM39_2222): glutamine synthetase, type I [K01915; EC 6.3.1.2]
DM39_2245: glutamine synthetase, catalytic domain protein [K01915; EC 6.3.1.2]
DM39_5714: glutamine synthetase, catalytic domain protein [K01915; EC 6.3.1.2]
DM39_3221: HAMP domain protein [K13598; EC 2.7.13.3]
DM39_3220: bacterial regulatory , Fis family protein [K13599]
DM39_978: bacterial regulatory , Fis family protein [K07713]
DM39_3658: 3-oxoacid CoA-transferase, A subunit [K01034; EC 2.8.3.8, 2.8.3.9]
ctfB (DM39_3657): butyrate--acetoacetate CoA-transferase subunit B [K01035; EC 2.8.3.8, 2.8.3.9]
atoE (DM39_3549): short-chain fatty acids transporter [K02106]
DM39_5775: short chain fatty acid transporter family protein [K02106]
DM39_2864: acetyl-CoA C-acetyltransferase family protein [K00626; EC 2.3.1.9]
DM39_4932: acetyl-CoA C-acetyltransferase family protein [K00626; EC 2.3.1.9]
DM39_3656: acetyl-CoA C-acetyltransferase family protein [K00626; EC 2.3.1.9]
DM39_4152: acetyl-CoA C-acetyltransferase family protein [K00626; EC 2.3.1.9]
DM39_4160: acetyl-CoA C-acetyltransferase family protein [K00626; EC 2.3.1.9]
DM39_1752: acetyl-CoA C-acetyltransferase family protein [K00626; EC 2.3.1.9]
DM39_5590: 3-Oxoacyl-[acyl-carrier-(ACP)] synthase III family protein [K00626; EC 2.3.1.9]
DM39_6807: acetyl-CoA C-acetyltransferase family protein [K00626; EC 2.3.1.9]
DM39_1869: acetyl-CoA C-acetyltransferase family protein [K00626; EC 2.3.1.9]
DM39_6224: acetyl-CoA C-acetyltransferase family protein [K00626; EC 2.3.1.9]
DM39_6230: acetyl-CoA C-acetyltransferase family protein [K00626; EC 2.3.1.9]
DM39_6439: acetyl-CoA C-acetyltransferase family protein [K00626; EC 2.3.1.9]
DM39_6905: acetyl-CoA C-acetyltransferase family protein [K00626; EC 2.3.1.9]
DM39_2963: his Kinase A domain protein [K10125; EC 2.7.13.3]
DM39_5298: his Kinase A domain protein [K10125; EC 2.7.13.3]
DM39_2962: AAA domain family protein [K10126]
DM39_5297: AAA domain family protein [K10126]
DM39_4104: dicarboxylate symporter family protein [K11103]
DM39_454: dicarboxylate symporter family protein [K11103]
dctA (DM39_2964): C4-dicarboxylate transport protein [K11103]
rpoN (DM39_2883): RNA polymerase sigma-54 factor [K03092]
rpoN (DM39_7042): RNA polymerase sigma-54 factor [K03092]
DM39_2733: hypothetical protein [K02650]
DM39_66: cheR methyltransferase, all-alpha domain protein [K00575; EC 2.1.1.80]
DM39_1129: cheR methyltransferase, all-alpha domain protein [K13924; EC 2.1.1.80, 3.1.1.61]
DM39_3507: methyl-accepting chemotaxis (MCP) signaling domain protein [K03406]
DM39_1338: hypothetical protein [K03406]
DM39_4399: methyl-accepting chemotaxis (MCP) signaling domain protein [K03406]
DM39_2926: methyl-accepting chemotaxis (MCP) signaling domain protein [K03406]
DM39_5792: methyl-accepting chemotaxis (MCP) signaling domain protein [K03406]
DM39_6444: methyl-accepting chemotaxis (MCP) signaling domain protein [K03406]
DM39_3425: hypothetical protein [K03406]
DM39_65: hypothetical protein [K05874]
DM39_6018: methyl-accepting chemotaxis (MCP) signaling domain protein [K05874]
DM39_1579: hypothetical protein [K05874]
aer (DM39_5270): aerotaxis receptor [K03776]
DM39_64: cheW-like domain protein [K03408]
cheA (DM39_63): chemotaxis protein CheA [K03407; EC 2.7.13.3]
DM39_3802: HAMP domain protein [K03407; EC 2.7.13.3]
DM39_3798: response regulator [K03413]
DM39_62: response regulator [K03413]
cheY (DM39_69): chemotaxis protein CheY [K03413]
DM39_68: cheB methylesterase family protein [K03412; EC 3.1.1.61, 3.5.1.44]
DM39_4352: cheR methyltransferase, SAM binding domain protein [K13486]
DM39_4354: methyl-accepting chemotaxis (MCP) signaling domain protein [K13487]
DM39_4353: cheW-like domain protein [K13488]
DM39_4351: cheW-like domain protein [K13489]
DM39_4350: cheW-like domain protein [K13490]
DM39_4349: cheB methylesterase family protein [K13491; EC 3.1.1.61]
DM39_3858: cheB methylesterase family protein [K13491; EC 3.1.1.61]
DM39_3859: diguanylate cyclase domain protein [K11444; EC 2.7.7.65]
DM39_5679: sensory box protein [K11711; EC 2.7.13.3]
DM39_5680: bacterial regulatory s, luxR family protein [K11712]
dctP (DM39_5678): C4-dicarboxylate-binding periplasmic protein [K11688]
DM39_5677: tripartite ATP-independent periplasmic transporter, DctQ component family protein [K11689]
DM39_5676: TRAP transporter, DctM subunit [K11690]
DM39_481: ABC transporter family protein [K10004; EC 7.4.2.1]
DM39_480: amino ABC transporter, permease , 3-TM region, His/Glu/Gln/Arg/opine family domain protein [K10002]
DM39_479: amino ABC transporter, permease , 3-TM region, His/Glu/Gln/Arg/opine family domain protein [K10003]
DM39_478: bacterial extracellular solute-binding s, 3 family protein [K10001]
DM39_2254: bacterial extracellular solute-binding s, 3 family protein [K10001]
DM39_6029: bacterial regulatory s, crp family protein [K10914]
DM39_2626: cyclic nucleotide-binding domain protein [K10914]
DM39_4581: enoyl-CoA hydratase/isomerase family protein [K13816]
glsA (DM39_5673): glutaminase A [K01425; EC 3.5.1.2]
DM39_3187: his Kinase A domain protein [K15011; EC 2.7.13.3]
DM39_3186: bacterial regulatory , Fis family protein [K15012]
petA (DM39_258): ubiquinol-cytochrome c reductase, iron-sulfur subunit [K00411; EC 7.1.1.8]
DM39_259: hypothetical protein [K00412]
DM39_260: cytochrome C1 family protein [K00413]
cyt (DM39_2551): cytochrome c-552 [K08738]
ph_c-552 (DM39_97): cytochrome c [K08738]
cydA (DM39_2910): cytochrome d ubiquinol oxidase subunit 1 [K00425; EC 7.1.1.7]
DM39_5197: bacterial Cytochrome Ubiquinol Oxidase family protein [K00425; EC 7.1.1.7]
DM39_6963: bacterial Cytochrome Ubiquinol Oxidase family protein [K00425; EC 7.1.1.7]
cydB (DM39_2911): cytochrome d ubiquinol oxidase, subunit II [K00426; EC 7.1.1.7]
cydB (DM39_5196): cytochrome d ubiquinol oxidase, subunit II [K00426; EC 7.1.1.7]
cydB (DM39_6964): cytochrome d ubiquinol oxidase, subunit II [K00426; EC 7.1.1.7]
DM39_1688: cyd operon protein YbgT [K00424; EC 7.1.1.7]
DM39_2912: cyd operon protein YbgT [K00424; EC 7.1.1.7]
DM39_5946: outer membrane efflux family protein [K12340]
DM39_3676: polysaccharide biosynthesis/export family protein [K01991]
DM39_4806: polysaccharide biosynthesis/export family protein [K01991]
DM39_585: polysaccharide biosynthesis/export family protein [K01991]
DM39_4324: polysaccharide biosynthesis/export family protein [K01991]
DM39_6241: polysaccharide biosynthesis/export family protein [K01991]
wzb (DM39_4325): low molecular weight protein-tyrosine-phosphatase wzb [K25307; EC 3.1.3.48]
ptp (DM39_4807): low molecular weight protein-tyrosine-phosphatase ptp [K25307; EC 3.1.3.48]
DM39_2201: low molecular weight phosphotyrosine phosphatase family protein [K25307; EC 3.1.3.48]
DM39_3675: exopolysaccharide transport family protein [K16692; EC 2.7.10.3]
DM39_4808: exopolysaccharide transport family protein [K16692; EC 2.7.10.3]
DM39_4323: capsular exopolysaccharide family domain protein [K16692; EC 2.7.10.3]
DM39_6242: exopolysaccharide transport family protein [K16692; EC 2.7.10.3]
DM39_5942: autoinducer synthetase family protein [K13061; EC 2.3.1.184]
DM39_5944: sigma-70, region 4 family protein [K19666]
DM39_1263: RNA polymerase sigma factor, sigma-70 family protein [K23514]
DM39_1264: fecR family protein [K07165]
DM39_7142: fecR family protein [K07165]
DM39_7158: fecR family protein [K07165]
DM39_6878: fecR family protein [K07165]
DM39_7138: fecR family protein [K07165]
flgM (DM39_3121): flagellar biosynthesis anti-sigma factor FlgM [K02398]
